Gut microbiome atlas model msp_0315: D-Alanine metabolism
Organism: Firmicutes bacterium CAG:145 (metagenomic species pangenome msp_0315)
3 reactions.
The model file names no subsystems; reactions are grouped by the subsystem or pathway that their identifiers have in BiGG, VMH, KEGG or MetaCyc, so a group may be only a fragment of its pathway.

- L-Alanine ⇌ D-Alanine in the cytosol. L-Alanine racemase (EC 5.1.1.1), no gene assigned.
- ATP + 2 D-Alanine → ADP + Phosphate + H+ + Ala-Ala in the cytosol. D-AlanineD-Alanine ligase (ADP-forming) (EC 6.3.2.4), no gene assigned.
- ATP + D-Alanine + (Ribitol phosphate)n ⇌ PPi + AMP + O-D-Alanyl-poly(ribitol phosphate) in the cytosol. D-Alanine:poly(ribitol phosphate) ligase (AMP-forming) (EC 6.1.1.13), no gene assigned.